Psychrobacter_sp_S7_bc06_testmultiplegenomes (TheMEMOLab/SalmonMicrobialGenomeAtlas_SMGA): Vitamin B2 metabolism
Organism: an organism or community that the file does not name
11 reactions and 12 genes.

reaction | equation | compartment | EC | gene rule | PMID
3,4-Dihydroxy-2-butanone-4-phosphate synthase | D-ribulose 5-phosphate(2-) => 3,4-dihydroxy-2-butanone 4-phosphate + Formate + proton | cytosol | 4.1.99.12 | Psychrobacter_sp._S7_bc06__testmultiplegenomes.RAST.CDS.79 | -
riboflavin synthase | 4-(1-D-Ribitylamino)-5-aminouracil + 3,4-dihydroxy-2-butanone 4-phosphate => 6,7-Dimethyl-8-(1-D-ribityl)lumazine + 2 Water + hydrogenphosphate | cytosol | 2.5.1.78, 2.5.1.9 | Psychrobacter_sp._S7_bc06__testmultiplegenomes.RAST.CDS.2592 | -
riboflavin synthase | 2 6,7-Dimethyl-8-(1-D-ribityl)lumazine => 4-(1-D-Ribitylamino)-5-aminouracil + Riboflavin | cytosol | 2.5.1.9 | Psychrobacter_sp._S7_bc06__testmultiplegenomes.RAST.CDS.2689 | -
Riboflavin Kinase | ATP + Riboflavin => ADP + FMN + proton | cytosol | 2.7.1.26 | Psychrobacter_sp._S7_bc06__testmultiplegenomes.RAST.CDS.2181 | -
FMN Adenylyltransferase | ATP + FMN + proton => Flavin adenine dinucleotide oxidized + Diphosphate | cytosol | 2.7.7.2 | Psychrobacter_sp._S7_bc06__testmultiplegenomes.RAST.CDS.2181 | -
Ferroxidase | 4 Fe2+ + 4 proton + O2 => 4 Fe3+ + 2 Water | cytosol | 1.16.3.1 | Psychrobacter_sp._S7_bc06__testmultiplegenomes.RAST.CDS.1310 or Psychrobacter_sp._S7_bc06__testmultiplegenomes.RAST.CDS.1311 | -
GTP cyclohydrolase II | GTP + 3 Water => 2,5-Diamino-6-hydroxy-4-(5-phosphoribosylamino)-pyrimidine + Formate + 2 proton + Diphosphate | cytosol | - | Psychrobacter_sp._S7_bc06__testmultiplegenomes.RAST.CDS.79 or Psychrobacter_sp._S7_bc06__testmultiplegenomes.RAST.CDS.264 | -
diaminohydroxyphosphoribosylaminopyrimidine deaminase | 2,5-Diamino-6-hydroxy-4-(5-phosphoribosylamino)-pyrimidine + Water + proton => 5-Amino-6-(5-phosphoribosylamino)uracil + Ammonium | cytosol | - | Psychrobacter_sp._S7_bc06__testmultiplegenomes.RAST.CDS.2690 | -
5-amino-6-(5-phosphoribosylamino)uracil reductase | 5-Amino-6-(5-phosphoribosylamino)uracil + proton + Nicotinamide adenine dinucleotide phosphate - reduced => 5-Amino-6-(5-phosphoribitylamino)uracil + Nicotinamide adenine dinucleotide phosphate | cytosol | 1.1.1.193 | Psychrobacter_sp._S7_bc06__testmultiplegenomes.RAST.CDS.2690 | -
GTP diphosphokinase | ATP + GTP => AMP + Guanosine 3-diphosphate 5-triphosphate + proton | cytosol | 2.7.6.5 | Psychrobacter_sp._S7_bc06__testmultiplegenomes.RAST.CDS.422 or Psychrobacter_sp._S7_bc06__testmultiplegenomes.RAST.CDS.2138 | -
5-Nucleotidase (dTMP) | Water + NMN => hydrogenphosphate + N-Ribosylnicotinamide | cytosol | 3.1.3.35, 3.1.3.5, 3.1.3.89 | Psychrobacter_sp._S7_bc06__testmultiplegenomes.RAST.CDS.2428 or Psychrobacter_sp._S7_bc06__testmultiplegenomes.RAST.CDS.743 | -

Genes: Psychrobacter_sp._S7_bc06__testmultiplegenomes.RAST.CDS.2690, Psychrobacter_sp._S7_bc06__testmultiplegenomes.RAST.CDS.79, Psychrobacter_sp._S7_bc06__testmultiplegenomes.RAST.CDS.1310, Psychrobacter_sp._S7_bc06__testmultiplegenomes.RAST.CDS.1311, Psychrobacter_sp._S7_bc06__testmultiplegenomes.RAST.CDS.2181, Psychrobacter_sp._S7_bc06__testmultiplegenomes.RAST.CDS.264, Psychrobacter_sp._S7_bc06__testmultiplegenomes.RAST.CDS.422, Psychrobacter_sp._S7_bc06__testmultiplegenomes.RAST.CDS.2138, Psychrobacter_sp._S7_bc06__testmultiplegenomes.RAST.CDS.2428, Psychrobacter_sp._S7_bc06__testmultiplegenomes.RAST.CDS.743, Psychrobacter_sp._S7_bc06__testmultiplegenomes.RAST.CDS.2592, Psychrobacter_sp._S7_bc06__testmultiplegenomes.RAST.CDS.2689